PWY-8140 in an organism or community that the file does not name
Subsystem of HB (cumbof/muODE), a genome-scale metabolic model of an organism or community that the file does not name. It holds 5 reactions and 1 gene.

- L-Glutamine <=> D-Glutamine in the cytosol. glutamine racemase (EC 5.1.1.10, 5.1.1.1), encoded by DS996841_1_289. KEGG R00579; MetaNetX MNXR106589.
- L-Serine <=> D-Serine in the cytosol. serine racemase (EC 5.1.1.10, 5.1.1.1), encoded by DS996841_1_289. KEGG R00589; MetaNetX MNXR104348.
- Ornithine <=> D-Ornithine in the cytosol. ornithine racemase (EC 5.1.1.10, 5.1.1.1), encoded by DS996841_1_289. KEGG R00672; MetaNetX MNXR106636.
- L-Cysteine <=> D-Cysteine in the cytosol. 2-Amino-3-mercaptopropionic acid racemase (EC 5.1.1.10, 5.1.1.1), encoded by DS996841_1_289. KEGG R00903; MetaNetX MNXR106740.
- L-Amino acid <=> D-Amino acid in the cytosol. amino-acid racemase (EC 5.1.1.10, 5.1.1.1), encoded by DS996841_1_289. KEGG R01265; MetaNetX MNXR106895.